Zeatin biosynthesis in Oenococcus oeni (strain ATCC BAA-331 / PSU-1)
Subsystem of Path2Models BMID000000141022, a genome-scale metabolic model of Oenococcus oeni (strain ATCC BAA-331 / PSU-1). It holds 1 reaction and 1 gene.
The model assigns no subsystems; reactions are grouped by the KEGG pathway of their KEGG reaction, so a group may be only a fragment of its pathway. Arrows are two-way because the pipeline did not curate directions.

1. delta2-isopentenyl-diphosphate:tRNA isopentenyltransferase, EC 2.5.1.75, 2.5.1.8
   Dimethylallyl diphosphate + polynucleotide <-> diphosphate(3-) + tRNA containing 6-isopentenyladenosine  (intracellular)
   Genes: OEOE_0950